Glycerophospholipid metabolism - Bradyrhizobium sp. 62B
KEGG pathway bray00564
Organism: Bradyrhizobium sp. 62B (Prokaryotes > Bacteria > Alphaproteobacteria > Bradyrhizobium)
Genes are placed on KEGG's reference pathway by orthology. The organism may not use every step.
Only part of this genome's gene assignments is listed here.
Class: Metabolism > Lipid metabolism

Phosphatidylcholine (PC) biosynthesis, PE => PC (module M00091, complete in this genome)
1) Phosphatidylethanolamine => Phosphatidyl-N-methylethanolamine. S-Adenosyl-L-methionine + Phosphatidylethanolamine <=> S-Adenosyl-L-homocysteine + Phosphatidyl-N-methylethanolamine (R02056, EC 2.1.1.17). Catalysed by phosphatidylethanolamine/phosphatidyl-N-methylethanolamine N-methyltransferase: ML401_34575.
2) Phosphatidyl-N-methylethanolamine => Phosphatidyl-N-dimethylethanolamine. S-Adenosyl-L-methionine + Phosphatidyl-N-methylethanolamine <=> S-Adenosyl-L-homocysteine + Phosphatidyl-N-dimethylethanolamine (R03424, EC 2.1.1.71). Catalysed by phosphatidylethanolamine/phosphatidyl-N-methylethanolamine N-methyltransferase: ML401_34575.
3) Phosphatidyl-N-dimethylethanolamine => Phosphatidylcholine. S-Adenosyl-L-methionine + Phosphatidyl-N-dimethylethanolamine <=> S-Adenosyl-L-homocysteine + Phosphatidylcholine (R01320, EC 2.1.1.71). Catalysed by phosphatidylethanolamine/phosphatidyl-N-methylethanolamine N-methyltransferase: ML401_34575.

Further reactions
  sn-Glycerol 3-phosphate => 1-Acyl-sn-glycerol 3-phosphate. Acyl phosphate + sn-Glycerol 3-phosphate <=> 1-Acyl-sn-glycerol 3-phosphate + Orthophosphate (R12241, EC 2.3.1.275). Catalysed by acyl phosphate:glycerol-3-phosphate acyltransferase: plsY (ML401_13635).
  CDP-diacylglycerol => Phosphatidylglycerophosphate. CDP-diacylglycerol + sn-Glycerol 3-phosphate <=> CMP + Phosphatidylglycerophosphate (R01801, EC 2.7.8.5). Catalysed by CDP-diacylglycerol---glycerol-3-phosphate 3-phosphatidyltransferase: pgsA (ML401_04740).
  CDP-diacylglycerol + Phosphatidylglycerol => Cardiolipin. Phosphatidylglycerol + CDP-diacylglycerol <=> Cardiolipin + CMP (R02030, EC 2.7.8.41). Catalysed by cardiolipin synthase (CMP-forming): ML401_18220.

Modules complete in this genome
  Phosphatidylcholine (PC) biosynthesis, PE => PC (M00091)
